KBase model GCF_000238255.3: Cysteine and methionine metabolism
Organism: Pseudoalteromonas spongiae UST010723-006
24 reactions and 25 genes.
The model file names no subsystems; reactions are grouped by the subsystem or pathway that their identifiers have in BiGG, VMH, KEGG or MetaCyc, so a group may be only a fragment of its pathway.

reaction | equation | compartment | EC | gene rule | PMID
rxn00423_c0: acetyl-CoA:L-serine O-acetyltransferase | Acetyl-CoA + L-Serine → CoA + O-Acetyl-L-serine | cytosol | 2.3.1.30 | PSPO_RS11170 | -
rxn00649_c0: O3-acetyl-L-serine:hydrogen-sulfide 2-amino-2-carboxyethyltransferase | H2S + O-Acetyl-L-serine → Acetate + L-Cysteine | cytosol | 2.5.1.47, 2.5.1.65 | PSPO_RS08180 or PSPO_RS19470 | -
rxn02302_c0: O-Acetyl-L-homoserine succinate-lyase (adding cysteine) | L-Cysteine + O-Acetyl-L-homoserine ⇌ Acetate + H+ + Cystathionine | cytosol | 2.5.1.48 | PSPO_RS12625 | -
rxn00566_c0: L-Cysteine hydrogen-sulfide-lyase (deaminating; pyruvate-forming) | H2O + L-Cysteine → NH3 + Pyruvate + H+ + H2S | cytosol | 4.1.99.1, 4.4.1.1, 4.4.1.28 | PSPO_RS08225 | -
rxn00952_c0: O-acetyl-L-homoserine:hydrogen sulfide S-(3-amino-3-carboxypropyl)transferase | H2S + O-Acetyl-L-homoserine → Acetate + Homocysteine | cytosol | 2.5.1.49, 4.2.99.10 | PSPO_RS19070 | -
rxn03052_c0: 5-Methyltetrahydropteroyltri-L-glutamate:L-homocysteine S-methyltransferase | Homocysteine + 5-Methyltetrahydropteroyltri-L-glutamate ⇌ L-Methionine + Tetrahydropteroyltri-L-glutamate | cytosol | 2.1.1.14 | PSPO_RS20020 and PSPO_RS08385 | -
rxn00126_c0: ATP:L-methionine S-adenosyltransferase | H2O + ATP + L-Methionine → Phosphate + PPi + S-Adenosyl-L-methionine + H+ | cytosol | 2.5.1.6 | PSPO_RS02555 | -
rxn00127_c0: S-adenosyl-L-methionine carboxy-lyase [(5-deoxy-5-adenosyl)(3-aminopropyl)methylsulfonium-forming] | S-Adenosyl-L-methionine + H+ → CO2 + S-Adenosylmethioninamine | cytosol | 4.1.1.50 | PSPO_RS12510 | -
rxn01406_c0: S-Adenosylmethioninamine:putrescine 3-aminopropyltransferase | Putrescine + S-Adenosylmethioninamine → H+ + 5-Methylthioadenosine + Spermidine | cytosol | 2.5.1.16 | PSPO_RS13830 | -
rxn01021_c0: Methylthioadenosine methylthioribohydrolase | H2O + 5-Methylthioadenosine ⇌ Adenine + 5-Methylthio-D-ribose | cytosol | 3.2.2.16, 3.2.2.9 | PSPO_RS09880 | -
rxn00143_c0: S-Adenosyl-L-homocysteine homocysteinylribohydrolase | H2O + S-Adenosyl-homocysteine ⇌ Adenine + S-Ribosylhomocysteine | cytosol | 3.2.2.9 | PSPO_RS09880 | -
rxn02894_c0: ATP:S5-methyl-5-thio-D-ribose 1-phosphotransferase | ATP + 5-Methylthio-D-ribose ⇌ ADP + H+ + methylthioribose-1-phosphate | cytosol | 2.7.1.100 | PSPO_RS15465 | -
rxn03057_c0: 5-Methylthio-5-deoxy-D-ribose-1-phosphate ketol-isomerase | methylthioribose-1-phosphate ⇌ methylthioribulose-1-phosphate | cytosol | 5.3.1.23 | PSPO_RS15470 | -
rxn05104_c0: S-Methyl-5-thio-D-ribulose-1-phosphate hydro-lyase | methylthioribulose-1-phosphate → H2O + 2,3-diketo5-methylthio-1-phosphopentane | cytosol | 4.2.1.109 | PSPO_RS15490 | -
rxn05105_c0: 2,3-diketo-5-methylthiopentyl-1-phosphate keto---enol-isomerase | 2,3-diketo5-methylthio-1-phosphopentane ⇌ 2-Hydroxy-3-keto-5-methylthiopentenyl-1-phosphate | cytosol | 3.1.3.77, 5.3.2.5 | PSPO_RS15485 | -
rxn05106_c0: 2-hydroxy-5-(methylthio)-3-oxopent-1-enyl phosphate phosphohydrolase | H2O + 2-Hydroxy-3-keto-5-methylthiopentenyl-1-phosphate → Phosphate + 1,2-dihydroxy-3-keto-5-methylthiopentene | cytosol | 3.1.3.77, 3.1.3.87 | PSPO_RS15485 | -
rxn05092_c0: 1,2-dihydroxy-5-(methylthio)pent-1-en-3-one:oxygen oxidoreductase (formate-forming) | O2 + 1,2-dihydroxy-3-keto-5-methylthiopentene → Formate + 2 H+ + 4-methylthio 2-oxobutyrate | cytosol | 1.13.11.54 | PSPO_RS15480 | -
rxn05108_c0: 2-keto-4-methylthiobutyrate transamination | L-Glutamate + 4-methylthio 2-oxobutyrate ⇌ 2-Oxoglutarate + L-Methionine | cytosol | 2.6.1.5, 2.6.1.57 | PSPO_RS15495 | -
rxn06077_c0: L-methionine:oxidized-thioredoxin S-oxidoreductase | H2O + L-Methionine + trdox ⇌ L-Methionine S-oxide + trdrd | cytosol | 1.8.4.13, 1.8.4.14 | PSPO_RS00770 and PSPO_RS15200 and PSPO_RS12065 | -
rxn06078_c0: O-acetyl-L-homoserine acetate-lyase (L-homocysteine forming) | H2S2O3 + O-Acetyl-L-homoserine + trdrd → Acetate + H+ + Sulfite + Homocysteine + trdox | cytosol | - | PSPO_RS19070 | -
rxn00693_c0: 5-Methyltetrahydrofolate:L-homocysteine S-methyltransferase | Homocysteine + 5-Methyltetrahydrofolate ⇌ L-Methionine + Tetrahydrofolate | cytosol | 2.1.1.13 | PSPO_RS11215 and PSPO_RS11210 | -
rxn01303_c0: Acetyl-CoA:L-homoserine O-acetyltransferase | Acetyl-CoA + L-Homoserine → CoA + O-Acetyl-L-homoserine | cytosol | 2.3.1.31 | PSPO_RS14910 | -
rxn01304_c0: Succinyl-CoA:L-homoserine O-succinyltransferase | Succinyl-CoA + L-Homoserine → CoA + O-Succinyl-L-homoserine | cytosol | 2.3.1.46 | PSPO_RS11220 | -
rxn00740_c0: O-Succinyl-L-homoserine succinate-lyase (deaminating; 2-oxobutanoate-forming) | H2O + O-Succinyl-L-homoserine → NH3 + Succinate + H+ + 2-Oxobutyrate | cytosol | 2.5.1.48, 4.3.1.- | PSPO_RS12625 | -

Genes: PSPO_RS11170, PSPO_RS09880, PSPO_RS08180, PSPO_RS19470, PSPO_RS15490, PSPO_RS15470, PSPO_RS19070, PSPO_RS20020, PSPO_RS08385, PSPO_RS08225, PSPO_RS02555, PSPO_RS12625, PSPO_RS15465, PSPO_RS00770, PSPO_RS15200, PSPO_RS12065, PSPO_RS14910, PSPO_RS15495, PSPO_RS15480, PSPO_RS11215, PSPO_RS11210, PSPO_RS13830, PSPO_RS15485, PSPO_RS11220, PSPO_RS12510